One subsystem of SRR9205996.asm1 (Gibbons-Lab/2021_microbiome_course_data), a genome-scale metabolic model of an organism or community that the file does not name: 4 reactions and 1 gene.
The model file names no subsystems; reactions are grouped by the subsystem or pathway that their identifiers have in BiGG, VMH, KEGG or MetaCyc, so a group may be only a fragment of its pathway.

1. Hydroxymethylglutaryl CoA reductase, EC 1.1.1.34
   Coenzyme A + R Mevalonate + 2 Nicotinamide adenine dinucleotide phosphate ⇌ 2 H+ + Hydroxymethylglutaryl CoA + 2 Nicotinamide adenine dinucleotide phosphate - reduced  (cytosol)

2. Mevalonate kinase  atp, EC 2.7.1.36
   ATP + R Mevalonate → R 5 Phosphomevalonate + ADP + H+  (cytosol)
   Genes: k141_40_54

3. Phosphomevalonate kinase, EC 2.7.4.2
   R 5 Phosphomevalonate + ATP → R 5 Diphosphomevalonate + ADP  (cytosol)

4. Diphosphomevalonate decarboxylase, EC 4.1.1.33
   R 5 Diphosphomevalonate + ATP → ADP + CO2 + Isopentenyl diphosphate + Phosphate  (cytosol)

Subsystem: Sterol Biosynthesis